One subsystem of Enterobacter-Hormaechei (paromita98/RECONSTRUCTION-OF-GENOME-SCALE-METABOLIC-MODEL), a genome-scale metabolic model of Enterobacter hormaechei: 4 reactions.

1. rxn04646, EC 1.14.12.26
   H+ + O2 + NADH + Trichlorobenzene A -> NAD + 3,4,6-Trichloro-cis-1,2-dihydroxycyclohexa-3,5-diene  (cytosol)
   KEGG R06831; MetaNetX MNXR110576

2. rxn04671, EC 1.14.12.26
   H+ + O2 + NADH + Chlorobenzene -> NAD + 3-Chloro-cis-1,2-dihydroxycyclohexa-3,5-diene  (cytosol)
   KEGG R06856; MetaNetX MNXR110595

3. RXN-9853, EC 1.14.12.26
   H+ + O2 + NADH + 1,3-Dichlorobenzene -> NAD + (1R,2S)-3,5-dichlorocyclohexa-3,5-diene-1,2-diol  (cytosol)

4. RXN-9878, EC 1.14.12.26
   H+ + O2 + NADH + o-Dichlorobenzene -> NAD + (1R,2S)-3,4-dichlorocyclohexa-3,5-diene-1,2-diol  (cytosol)

Subsystem: 2,4-dichlorotoluene degradation